AGORA2 Escherichia fergusonii ECD227, a genome-scale metabolic model of Escherichia fergusonii ECD227: subsystems with one or two reactions

Carbon fixation pathways in prokaryotes
- 3-hydroxypropanoyl-CoA(4-) <=> H2O + acryloyl-CoA(4-) in the cytosol. 3-Hydroxypropionyl-CoA hydro-lyase, encoded by ECD227_RS04750.

Aminobenzoate degradation
- 4-nitrophenyl phosphate(2-) + H2O => H+ + phosphate + 4-Hydroxynitrobenzene, p-Nitrophenol in the cytosol. 4-Nitrophenyl phosphate phosphohydrolase (EC 3.1.3.1, 3.1.3.2, 3.1.3.41), encoded by ECD227_RS08895.
- Benzamide + H2O => benzoate + Ammonium in the cytosol. Acylamide aminohydrolase (EC 3.5.1.4), encoded by ECD227_RS19505.

Beta-alanine metabolism
- 4-Aminobutanal + H2O + NAD+ => 4-Aminobutanoate + 2 H+ + NADH in the cytosol. Aminobutyraldehyde Dehydrogenase (EC 1.2.1.-, 1.2.1.19, 1.2.1.3), encoded by ECD227_RS13855.
- L-aspartate + H+ => beta-alanine + CO2 in the cytosol. Aspartate 1-Decarboxylase (EC 4.1.1.11, 4.1.1.15), encoded by 981367.3.195.peg.

Transport, extracellular
- Benzamide [extracellular space] <=> Benzamide [periplasm]. Benzamide diffusion extracellular to periplasm, no gene assigned.

Biosynthesis of siderophore group nonribosomal peptides
- H2O + Isochorismate => 2,3-Dihydro-2,3-dihydroxybenzoate + Pyruvate in the cytosol. isochorismatase (EC 3.3.2.1), encoded by ECD227_RS09480.
- 2,3-Dihydro-2,3-dihydroxybenzoate + NAD+ <=> 2,3-Dihydroxybenzoate + H+ + NADH in the cytosol. 2,3-dihydro-2,3-dihydroxybenzoate dehydrogenase (EC 1.3.1.28), encoded by ECD227_RS09485.

Nucleotide sugar metabolism
- dTTP + D-Glucose 1-phosphate + H+ => dTDP-glucose(2-) + Diphosphate in the cytosol. Glucose-1-Phosphate Thymidylyltransferase (EC 2.7.7.24), encoded by ECD227_RS22015 or ECD227_RS04460.
- dTDP-glucose(2-) => dTDP-4-dehydro-6-deoxy-alpha-D-glucose(2-) + H2O in the cytosol. DTDPglucose 4, 6-Dehydratase (EC 4.2.1.46), encoded by ECD227_RS11220 or ECD227_RS04455.

Heparan sulfate degradation
- H2O + Lactulose => D-Fructose + D-Galactose in the cytosol. B-galactosidase (Lactulose), encoded by 981367.3.2679_12.peg.

tRNA Charging
- L-Glutamyl-tRNA(Glu) + H+ + NADPH => L-Glutamate 1-semialdehyde + NADP+ + tRNA (Glu) in the cytosol. glutamyl-tRNA reductase (EC 1.2.1.70), encoded by ECD227_RS12865.
- ATP + L-glutamate + tRNA (Glu) => AMP + L-Glutamyl-tRNA(Glu) + Diphosphate in the cytosol. Glutamyl-tRNA synthetase (EC 6.1.1.17), encoded by ECD227_RS17370.

Miscellaneous
- CO2 + H2O <=> H+ + Bicarbonate in the cytosol. Carboxylic Acid Dissociation (EC 4.2.1.1), encoded by ECD227_RS19915.

Squalene and cholesterol synthesis
- Isopentenyl diphosphate <=> Dimethylallyl diphosphate in the cytosol. Isopentenyl-Diphosphate D-Isomerase (EC 5.3.3.2), encoded by ECD227_RS08315.

Oxidative phosphorylation
- H2O + Diphosphate => H+ + 2 phosphate in the cytosol. Inorganic Diphosphatase (EC 3.6.1.1), encoded by ECD227_RS01795.

Selenoamino acid metabolism
- ATP + H2O + Selenide => AMP + phosphate + Selenophosphate in the cytosol. Selenophosphate Synthase (EC 2.7.9.3), encoded by ECD227_RS14960.

Naphthalene degradation
- Naphthyl-2-methyl-succinic acid + Succinyl-CoA <=> Naphthyl-2-methyl-succinyl-CoA + Succinate in the cytosol. Acetyl-CoA:acetoacetyl-CoA transferase, alpha subunit (EC 2.8.3.8) (EC 2.8.3.-), encoded by ECD227_RS16640 and ECD227_RS16635.